# De Novo Triacylglycerol Biosynthesis TG(14:1(9Z)/18:3(9Z,12Z,15Z)/22:1(13Z)) (SMP0021066, PW021941)

Organism: Homo sapiens
Category: Metabolic

## Reactions and transport
1. NADH + Dihydroxyacetone phosphate + Hydrogen Ion => NAD + Glycerol 3-phosphate; catalysed by Glycerol-3-phosphate dehydrogenase [NAD(+)], cytoplasmic (GPD1)
2. Myristoleoyl-CoA + Glycerol 3-phosphate => Coenzyme A + LPA(14:1(9Z)/0:0); catalysed by Glycerol-3-phosphate acyltransferase 1, mitochondrial (GPAM)
3. alpha-Linolenoyl-CoA + LPA(14:1(9Z)/0:0) => Coenzyme A + PA(14:1(9Z)/18:3(9Z,12Z,15Z)); catalysed by 1-acyl-sn-glycerol-3-phosphate acyltransferase alpha (AGPAT1)
4. Water + PA(14:1(9Z)/18:3(9Z,12Z,15Z)) => DG(14:1(9Z)/18:3(9Z,12Z,15Z)/0:0) + Phosphate; catalysed by Phosphatidate phosphatase LPIN1 (LPIN1)
5. DG(14:1(9Z)/18:3(9Z,12Z,15Z)/0:0) + Erucoyl-CoA => Coenzyme A + TG(14:1(9Z)/18:3(9Z,12Z,15Z)/22:1(13Z)); catalysed by Diacylglycerol O-acyltransferase 1 (DGAT1)

## Linked pathways
Glycolysis via Dihydroxyacetone phosphate

## Proteins
Glycerol-3-phosphate acyltransferase 1, mitochondrial (GPAM, Q9HCL2); Glycerol-3-phosphate dehydrogenase [NAD(+)], cytoplasmic (GPD1, P21695); 1-acyl-sn-glycerol-3-phosphate acyltransferase alpha (AGPAT1, Q99943); Diacylglycerol O-acyltransferase 1 (DGAT1, O75907); Phosphatidate phosphatase LPIN1 (LPIN1, Q14693)

## Metabolites
Coenzyme A; DG(14:1(9Z)/18:3(9Z,12Z,15Z)/0:0); Dihydroxyacetone phosphate; Erucoyl-CoA; Glycerol 3-phosphate; Hydrogen Ion; LPA(14:1(9Z)/0:0); Myristoleoyl-CoA; NAD; NADH; PA(14:1(9Z)/18:3(9Z,12Z,15Z)); Phosphate; TG(14:1(9Z)/18:3(9Z,12Z,15Z)/22:1(13Z)); Water; alpha-Linolenoyl-CoA

## Summary
A triglyceride (TG, triacylglycerol, TAG, or triacylglyceride) is an ester derived from glycerol and three fatty acids. Triglycerides are the main constituents of body fat in humans and other animals, as well as vegetable fat. They are also present in the blood to enable the bidirectional transference of adipose fat and blood glucose from the liver, and are a major component of human skin oils. (Wikipedia) De novo biosynthesis of triglycerides is also known as the phosphatidic acid pathway, and it is mainly associated with the liver and adipose tissue. All membrane-localized enzymes are coloured dark green in the image. First, dihydroxyacetone phosphate (or glycerone phosphate) from glycolysis is used by the cytosolic enzyme glycerol-3-phosphate dehydrogenase [NAD(+)] to synthesize sn-glycerol 3-phosphate. Second, the mitochondrial outer membrane enzyme glycerol-3-phosphate acyltransferase esterifies an acyl-group to the sn-1 position of sn-glycerol 3-phosphate to form 1-acyl-sn-glycerol 3-phosphate (lysophosphatidic acid or LPA). The next three steps are localized to the endoplasmic reticulum membrane. The enzyme 1-acyl-sn-glycerol-3-phosphate acyltransferase converts LPA into phosphatidic acid (1,2-diacyl-sn-glycerol 3-phosphate) by esterifying an acyl-group to the sn-2 position of the glycerol backbone. Next, magnesium-dependent phosphatidate phosphatase catalyzes the conversion of phosphatidic acid into diacylglycerol. Last, the enzyme diacylglycerol O-acyltransferase synthesizes triacylglycerol from diacylglycerol and a fatty acyl-CoA.

## References
PMID 18238778, PMID 21873652, PMID 16214399, PMID 8944226, PMID 24549054, PMID 7772607, PMID 14702039, PMID 17974005